One subsystem of SRR9205560.asm1 (Gibbons-Lab/2021_microbiome_course_data), a genome-scale metabolic model of an organism or community that the file does not name: 17 reactions and 18 genes.
The model file names no subsystems; reactions are grouped by the subsystem or pathway that their identifiers have in BiGG, VMH, KEGG or MetaCyc, so a group may be only a fragment of its pathway.

reaction | equation | compartment | EC | gene rule | PMID
AAAN | Acetaldehyde + Acetyl-CoA + H+ + NADH <=> S-acetoin + CoA + NAD+ | cytosol | - | k141_13_32 and k141_156_202 | -
Alcohol dehydrogenase (butanol) NADP depnedent | Butanol + NADP+ => Butanal + H+ + NADPH | cytosol | 1.1.1.-, 1.1.1.1, 1.1.1.188, 1.1.1.2, 1.1.1.21 | k141_125_419 | -
Butanol synthase | Butanal + H+ + NADH <=> 1-Butanol + NAD+ | cytosol | 1.1.1.- | k141_125_419 or k141_152_59 or k141_61_66 or k141_85_89 | -
Butanol synthase (NADPH) | Butanal + H+ + NADPH => 1-Butanol + NADP+ | cytosol | 1.1.1.-, 1.1.1.1, 1.1.1.188, 1.1.1.2, 1.1.1.21 | k141_125_419 | -
3-HYDROXYBUTYRATE-DEHYDROGENASE-RXN | (R)-3-Hydroxybutanoate + NAD+ <=> Acetoacetate + H+ + NADH | cytosol | 1.1.1.30 | k141_156_244 or k141_79_14 | -
R R  butanediol dehydrogenase | R R 2 3 Butanediol + NAD+ <=> R Acetoin + H+ + NADH | cytosol | 1.1.1.4 | k141_125_237 or k141_168_20 or k141_168_92 | -
Acetoin dehydrogenase | R Acetoin + NAD+ => Diacetyl + H+ + NADH | cytosol | 1.1.1.303 | k141_79_14 | -
ACTD_1 | Diacetyl + NADH + H+ => R Acetoin + NAD+ | cytosol | - | k141_125_433 | -
Acetoin dehydrogenase | R Acetoin + NADP+ => Diacetyl + H+ + NADPH | cytosol | - | k141_79_14 | -
SAOR | Diacetyl + NADH + H+ => S-acetoin + NAD+ | cytosol | - | k141_125_433 | -
Butyrate kinase | ATP + Butyrate (n-C4:0) <=> ADP + Butanoyl phosphate | cytosol | 2.7.2.7 | k141_156_101 | -
Phosphate butyryltransferase | Butanoyl-CoA + Phosphate <=> Butanoyl phosphate + CoA | cytosol | 2.3.1.19 | k141_125_312 or k141_156_100 | -
HCO3 equilibration reaction | CO2 + H2O <=> H+ + Bicarbonate | cytosol | 4.2.1.1 | k141_156_189 or k141_166_49 (can also be spontaneous) | -
T2ECR | Crotonoyl-CoA + H+ + NADPH => Butanoyl-CoA + NADP+ | cytosol | - | k141_15_24 | -
BNOCA | Butanoyl-CoA + H+ + NADPH => Butanal + CoA + NADP+ | cytosol | - | k141_125_419 | -
Butyryl-coA reductase (NADH) | Butanoyl-CoA + H+ + NADH => Butanal + CoA + NAD+ | cytosol | 1.2.1.10, 1.2.1.57, 1.2.1.87 | k141_125_419 | -
VACOAI_2 | 4 H+ + Vinylacetyl-CoA <=> Crotonyl-CoA | cytosol | - | - | -

Genes: k141_13_32, k141_156_202, k141_79_14, k141_125_433, k141_125_419, k141_156_244, k141_125_237, k141_168_20, k141_168_92, k141_152_59, k141_61_66, k141_85_89, k141_156_101, k141_156_189, k141_166_49, k141_125_312, k141_156_100, k141_15_24

Subsystem: Butanoate metabolism